# Inositol phosphate metabolism - Chryseobacterium sp. PMSZPI
KEGG pathway chrr00562
Organism: Chryseobacterium sp. PMSZPI (Prokaryotes > Bacteria > Bacteroidota > Chryseobacterium)
Projected from a reference pathway through KEGG orthologs, so not all of it need apply to this organism.
Only part of this genome's gene assignments is listed here.
Class: Metabolism > Carbohydrate metabolism

Reactions
Glycerone phosphate => D-Glyceraldehyde 3-phosphate. D-Glyceraldehyde 3-phosphate <=> Glycerone phosphate (R01015, EC 5.3.1.1). Catalysed by triosephosphate isomerase (TIM): tpiA (ACL0VS_15605).
